A KEGG organism pathway
Organism: Bacillus atrophaeus (Prokaryotes > Bacteria > Bacilli > Bacillus) (part 2 of 3)
Projected from a reference pathway through KEGG orthologs, so not all of it need apply to this organism.

Reaction sequence 16
3) N-(5-Phospho-D-ribosyl)anthranilate <=> 1-(2-Carboxyphenylamino)-1-deoxy-D-ribulose 5-phosphate (R03509, EC 5.3.1.24). Catalysed by phosphoribosylanthranilate isomerase: BATR1942_09195.
4) 1-(2-Carboxyphenylamino)-1-deoxy-D-ribulose 5-phosphate <=> Indoleglycerol phosphate. 1-(2-Carboxyphenylamino)-1-deoxy-D-ribulose 5-phosphate <=> Indoleglycerol phosphate + CO2 + H2O (R03508, EC 4.1.1.48). Catalysed by indole-3-glycerol phosphate synthase: trpC (BATR1942_09200).
5) Indoleglycerol phosphate <=> L-Tryptophan. L-Serine + Indoleglycerol phosphate <=> L-Tryptophan + D-Glyceraldehyde 3-phosphate + H2O (R02722, EC 4.2.1.20). Catalysed by tryptophan synthase alpha chain: trpA (BATR1942_09185); tryptophan synthase beta chain: BATR1942_09190.

Reaction sequence 17 (genes listed for only part of it)
1) Ammonia <=> L-Glutamine. ATP + L-Glutamate + Ammonia <=> ADP + Orthophosphate + L-Glutamine (R00253, EC 6.3.1.2). Catalysed by glutamine synthetase: BATR1942_06540.
2) L-Glutamine <=> Carbamoyl phosphate. 2 ATP + L-Glutamine + HCO3- + H2O <=> 2 ADP + Orthophosphate + L-Glutamate + Carbamoyl phosphate (R00575, EC 6.3.5.5). Catalysed by carbamoyl-phosphate synthase large subunit: carB (BATR1942_03250), carB (BATR1942_05555); carbamoyl-phosphate synthase small subunit: BATR1942_03245, BATR1942_05550.
3) Carbamoyl phosphate <=> L-Citrulline. Carbamoyl phosphate + L-Ornithine <=> Orthophosphate + L-Citrulline (R01398, EC 2.1.3.3). Catalysed by ornithine carbamoyltransferase: BATR1942_03255.
4) L-Citrulline <=> N-(L-Arginino)succinate. ATP + L-Citrulline + L-Aspartate <=> AMP + Diphosphate + N-(L-Arginino)succinate (R01954, EC 6.3.4.5). Catalysed by argininosuccinate synthase: BATR1942_12455.
5) N-(L-Arginino)succinate <=> L-Arginine. N-(L-Arginino)succinate <=> Fumarate + L-Arginine (R01086, EC 4.3.2.1). Catalysed by argininosuccinate lyase: BATR1942_12450.
6) L-Arginine <=> CO2 + Ammonia. Reaction R13308. No gene is listed for this step.

Reaction sequence 18 (genes listed for only part of it)
1) Acetyl-CoA + Oxaloacetate <=> Citrate. Citrate + CoA <=> Acetyl-CoA + H2O + Oxaloacetate (R00351, EC 2.3.3.1). Catalysed by citrate synthase: BATR1942_02320, BATR1942_10375, BATR1942_12355.
2) Citrate <=> cis-Aconitate. Citrate <=> cis-Aconitate + H2O (R01325, EC 4.2.1.3). Catalysed by aconitate hydratase: BATR1942_07030.
3) cis-Aconitate <=> Isocitrate. Isocitrate <=> cis-Aconitate + H2O (R01900, EC 4.2.1.3). Catalysed by aconitate hydratase: BATR1942_07030.
4) Isocitrate <=> Glyoxylate. Reaction R00479. No gene is listed for this step.
5) Acetyl-CoA + Glyoxylate => (S)-Malate. Reaction R00472 or R00473 then R10612. No gene is listed for this step.
6) (S)-Malate <=> Oxaloacetate. (S)-Malate + NAD+ <=> Oxaloacetate + NADH + H+ (R00342, EC 1.1.1.37). Catalysed by malate dehydrogenase: BATR1942_12345.

Reaction sequence 19
1) Chorismate <=> Prephenate (R01715, EC 5.4.99.5). Catalysed by chorismate mutase: BATR1942_09215; chorismate mutase: BATR1942_11720; 3-deoxy-7-phosphoheptulonate synthase / chorismate mutase: BATR1942_12685.
2) Prephenate <=> Phenylpyruvate. Prephenate <=> Phenylpyruvate + H2O + CO2 (R01373, EC 4.2.1.51). Catalysed by prephenate dehydratase: BATR1942_11715.
3) Phenylpyruvate <=> L-Phenylalanine. L-Phenylalanine + 2-Oxoglutarate <=> Phenylpyruvate + L-Glutamate (R00694, EC 2.6.1.1, 2.6.1.9). Catalysed by aspartate aminotransferase: BATR1942_09045; histidinol-phosphate aminotransferase: BATR1942_09180.

Reaction sequence 20 (genes listed for only part of it)
1) D-Glucose 1-phosphate <=> ADP-glucose. ATP + D-Glucose 1-phosphate <=> Diphosphate + ADP-glucose (R00948, EC 2.7.7.27). Catalysed by glucose-1-phosphate adenylyltransferase: BATR1942_13285, glgC (BATR1942_13290).
2) ADP-glucose <=> Amylose. ADP-glucose + Amylose <=> ADP + Amylose (R02421, EC 2.4.1.21). Catalysed by starch synthase: glgA (BATR1942_13280).
3) Amylose <=> Starch (R02110, EC 2.4.1.18). Catalysed by 1,4-alpha-glucan branching enzyme: BATR1942_13295.
4) Starch <=> Maltodextrin. Reaction R11261. No gene is listed for this step.
5) Maltodextrin <=> 1-alpha-D-[(1->4)-alpha-D-Glucosyl](n-1)-alpha-D-glucopyranoside. Reaction R01824. No gene is listed for this step.
6) 1-alpha-D-[(1->4)-alpha-D-Glucosyl](n-1)-alpha-D-glucopyranoside <=> alpha,alpha-Trehalose. Reaction R11256. No gene is listed for this step.

Further reactions
- 3-Oxo-OPC8-CoA <=> OPC6-CoA. OPC6-CoA + Acetyl-CoA <=> CoA + 3-Oxo-OPC8-CoA (R07891, EC 2.3.1.16). Catalysed by acetyl-CoA acyltransferase: BATR1942_14335.
- 3-Oxo-OPC6-CoA <=> OPC4-CoA. OPC4-CoA + Acetyl-CoA <=> CoA + 3-Oxo-OPC6-CoA (R07895, EC 2.3.1.16). Catalysed by acetyl-CoA acyltransferase: BATR1942_14335.
- 3-Oxo-OPC4-CoA <=> (+)-7-Isojasmonic acid CoA. (+)-7-Isojasmonic acid CoA + Acetyl-CoA <=> CoA + 3-Oxo-OPC4-CoA (R07899, EC 2.3.1.16). Catalysed by acetyl-CoA acyltransferase: BATR1942_14335.
- Geranylgeranyl diphosphate <=> Prephytoene diphosphate. 2 Geranylgeranyl diphosphate <=> Diphosphate + Prephytoene diphosphate (R02065, EC 2.5.1.32). Catalysed by 15-cis-phytoene synthase: BATR1942_03015.
- Prephytoene diphosphate <=> 15-cis-Phytoene. Prephytoene diphosphate <=> Diphosphate + 15-cis-Phytoene (R04218, EC 2.5.1.32). Catalysed by 15-cis-phytoene synthase: BATR1942_03015.
- Acetyl-CoA <=> Acetoacetyl-CoA. 2 Acetyl-CoA <=> CoA + Acetoacetyl-CoA (R00238, EC 2.3.1.16, 2.3.1.9). Catalysed by acetyl-CoA C-acetyltransferase: BATR1942_10390; acetyl-CoA acyltransferase: BATR1942_14335.
- trans-Anhydromevalonate 5-phosphate <=> Isopentenyl phosphate. trans-Anhydromevalonate 5-phosphate <=> Isopentenyl phosphate + CO2 (R12895, EC 4.1.1.126). Catalysed by flavin prenyltransferase: BATR1942_20490.
- Glycolate + Oxygen <=> Glyoxylate + Hydrogen peroxide (R00475, EC 1.1.3.15). Catalysed by glycolate dehydrogenase FAD-linked subunit: BATR1942_12100; glycolate dehydrogenase iron-sulfur subunit: BATR1942_12105.
- Hydrogen peroxide <=> Oxygen. 2 Hydrogen peroxide <=> Oxygen + 2 H2O (R00009, EC 1.11.1.6). Catalysed by catalase: BATR1942_02000, BATR1942_17275, BATR1942_17545.
- Glycine <=> L-Serine. 5,10-Methylenetetrahydrofolate + Glycine + H2O <=> Tetrahydrofolate + L-Serine (R00945, EC 2.1.2.1). Catalysed by glycine hydroxymethyltransferase: glyA (BATR1942_16410).
- Hydroxypyruvate <=> D-Glycerate. D-Glycerate + NAD+ <=> Hydroxypyruvate + NADH + H+ (R01388, EC 1.1.1.81). Catalysed by glyoxylate/hydroxypyruvate/2-ketogluconate reductase: BATR1942_15240.
- Hydroxypyruvate <=> D-Glycerate. D-Glycerate + NADP+ <=> Hydroxypyruvate + NADPH + H+ (R01392, EC 1.1.1.79, 1.1.1.81). Catalysed by glyoxylate/hydroxypyruvate/2-ketogluconate reductase: BATR1942_15240.
- Glycine <=> Ammonia. Glycine + Tetrahydrofolate + NAD+ <=> 5,10-Methylenetetrahydrofolate + Ammonia + CO2 + NADH + H+ (R01221, EC 1.4.1.27). Catalysed by glycine cleavage system P protein (glycine dehydrogenase) subunit 1: BATR1942_10595; glycine cleavage system P protein (glycine dehydrogenase) subunit 2: BATR1942_10590; dihydrolipoyl dehydrogenase: acoL (BATR1942_01655), BATR1942_05075, BATR1942_10335; glycine cleavage system T protein (aminomethyltransferase): gcvT (BATR1942_10600); glycine cleavage system H protein: BATR1942_14320.
- 4-Hydroxy-3-polyprenylbenzoate <=> 2-Polyprenylphenol. 2-Polyprenylphenol + CO2 <=> 4-Hydroxy-3-polyprenylbenzoate (R04985, EC 4.1.1.98). Catalysed by flavin prenyltransferase: BATR1942_20490.
- 2-Methoxy-6-all-trans-polyprenyl-1,4-benzoquinol <=> 5-Methoxy-2-methyl-3-(all-trans-polyprenyl)benzene-1,4-diol. S-Adenosyl-L-methionine + 2-Methoxy-6-all-trans-polyprenyl-1,4-benzoquinol <=> S-Adenosyl-L-homocysteine + 5-Methoxy-2-methyl-3-(all-trans-polyprenyl)benzene-1,4-diol (R09737, EC 2.1.1.201). Catalysed by demethylmenaquinone methyltransferase / 2-methoxy-6-polyprenyl-1,4-benzoquinol methylase: ubiE.
- D-Fructose 6-phosphate <=> D-Mannose 6-phosphate. D-Mannose 6-phosphate <=> D-Fructose 6-phosphate (R00772, EC 5.3.1.8). Catalysed by mannose-6-phosphate isomerase: BATR1942_00295, putative phosphohexomutase (BATR1942_15780).
- Anthraniloyl-CoA <=> 2-Methylquinolin-4-ol. Anthraniloyl-CoA + 2 Malonyl-CoA <=> 2-Methylquinolin-4-ol + 3 CO2 + 3 CoA (R12049, EC 2.3.1.-). Catalysed by acyl carrier protein: BATR1942_00915, acpP (BATR1942_05755).
- Indoleglycerol phosphate <=> Indole. Indoleglycerol phosphate <=> Indole + D-Glyceraldehyde 3-phosphate (R02340, EC 4.2.1.20). Catalysed by tryptophan synthase alpha chain: trpA; tryptophan synthase beta chain: BATR1942_09190.
- L-Methionine <=> S-Adenosyl-L-methionine. Orthophosphate + Diphosphate + S-Adenosyl-L-methionine <=> ATP + L-Methionine + H2O (R00177, EC 2.5.1.6). Catalysed by S-adenosylmethionine synthetase: BATR1942_13060.
- L-4-Hydroxyphenylglycine + L-Arginine + L-Serine <=> Nocardicin G. 5 ATP + 3 L-4-Hydroxyphenylglycine + L-Arginine + L-Serine + H2O <=> 5 AMP + 5 Diphosphate + Nocardicin G + L-4-Hydroxyphenylglycyl-L-arginine (R10880). Catalysed by MbtH protein: BATR1942_13795.
- Fe-coproporphyrin III <=> Heme. Fe-coproporphyrin III + 2 Hydrogen peroxide <=> Heme + 2 CO2 + 4 H2O (R11522, EC 1.3.98.5). Catalysed by hydrogen peroxide-dependent heme synthase: BATR1942_16800.
- L-Arogenate <=> L-Phenylalanine. L-Arogenate <=> L-Phenylalanine + H2O + CO2 (R00691, EC 4.2.1.51). Catalysed by prephenate dehydratase: BATR1942_11715.
- Cadaverine => N-Hydroxycadaverine. Cadaverine + FADH2 + Oxygen <=> N-Hydroxycadaverine + FAD + H2O (R13598, EC 1.14.13.-). Catalysed by putrescine/cadaverine/1,3-diaminopropane N-hydroxylase: BATR1942_02540.
- trans,trans-Farnesyl diphosphate <=> di-trans,poly-cis-Undecaprenyl diphosphate. trans,trans-Farnesyl diphosphate + 8 Isopentenyl diphosphate <=> di-trans,poly-cis-Undecaprenyl diphosphate + 8 Diphosphate (R06447, EC 2.5.1.31). Catalysed by undecaprenyl diphosphate synthase: BATR1942_06065.
- trans,trans-Farnesyl diphosphate <=> all-trans-Heptaprenyl diphosphate. trans,trans-Farnesyl diphosphate + 4 Isopentenyl diphosphate <=> all-trans-Heptaprenyl diphosphate + 4 Diphosphate (R09247, EC 2.5.1.30). Catalysed by heptaprenyl diphosphate synthase component 1: BATR1942_09250; heptaprenyl diphosphate synthase component 2: BATR1942_09240.
- Acyl-carrier protein + Malonyl-CoA <=> Malonyl-[acyl-carrier protein]. Malonyl-CoA + Acyl-carrier protein <=> CoA + Malonyl-[acyl-carrier protein] (R01626, EC 2.3.1.39). Catalysed by [acyl-carrier-protein] S-malonyltransferase: BATR1942_05745, BATR1942_07360.
- Acetyl-CoA <=> Malonyl-CoA. ATP + Acetyl-CoA + HCO3- <=> ADP + Orthophosphate + Malonyl-CoA (R00742, EC 6.4.1.2). Catalysed by acetyl-CoA carboxylase, biotin carboxylase subunit: BATR1942_07175, BATR1942_10485; acetyl-CoA carboxylase carboxyl transferase subunit alpha: BATR1942_12385; acetyl-CoA carboxylase carboxyl transferase subunit beta: BATR1942_12390; acetyl-CoA carboxylase biotin carboxyl carrier protein: BATR1942_07170, BATR1942_10490.
- Acetaldehyde <=> Acetate. Acetaldehyde + NAD+ + H2O <=> Acetate + NADH + H+ (R00710, EC 1.2.1.3). Catalysed by aldehyde dehydrogenase (NAD+): BATR1942_08325, BATR1942_16875, BATR1942_17945.
- Acetate <=> Acetyl-CoA. ATP + Acetate + CoA <=> AMP + Diphosphate + Acetyl-CoA (R00235, EC 6.2.1.1). Catalysed by acetyl-CoA synthetase: BATR1942_12515, BATR1942_12650.
- Propanoyl-CoA + Acetyl-CoA <=> 2-Methylacetoacetyl-CoA. Propanoyl-CoA + Acetyl-CoA <=> CoA + 2-Methylacetoacetyl-CoA (R00927, EC 2.3.1.16). Catalysed by acetyl-CoA acyltransferase: BATR1942_14335.
- Malonyl-CoA <=> Dodecanoyl-[acyl-carrier protein]. Malonyl-CoA + Acetyl-CoA <=> Dodecanoyl-[acyl-carrier protein] (R11671). Catalysed by 3-oxoacyl-[acyl-carrier protein] reductase: BATR1942_00935, BATR1942_05750, fabG (BATR1942_06240), fabG (BATR1942_12440); enoyl-[acyl-carrier protein] reductase I: BATR1942_03505; [acyl-carrier-protein] S-malonyltransferase: BATR1942_05745, BATR1942_07360.
- L-Aspartate <=> Oxaloacetate. L-Aspartate + 2-Oxoglutarate <=> Oxaloacetate + L-Glutamate (R00355, EC 2.6.1.1). Catalysed by aspartate aminotransferase: BATR1942_09045.
- Oxaloacetate <=> Phosphoenolpyruvate. ATP + Oxaloacetate <=> ADP + Phosphoenolpyruvate + CO2 (R00341, EC 4.1.1.49). Catalysed by phosphoenolpyruvate carboxykinase (ATP): BATR1942_13065.
- Glycerone phosphate <=> sn-Glycerol 1-phosphate. sn-Glycerol 1-phosphate + NAD+ <=> Glycerone phosphate + NADH + H+ (R05679, EC 1.1.1.261). Catalysed by glycerol-1-phosphate dehydrogenase [NAD(P)+]: BATR1942_12140.
- sn-Glycerol 1-phosphate <=> Heptaprenylglyceryl phosphate. sn-Glycerol 1-phosphate + all-trans-Heptaprenyl diphosphate <=> Heptaprenylglyceryl phosphate + Diphosphate (R12699, EC 2.5.1.-). Catalysed by heptaprenylglyceryl phosphate synthase: BATR1942_00830.
- Heptaprenylglycerol <=> Diacetylheptaprenylglycerol. Heptaprenylglycerol + 2 Acetyl-CoA <=> Diacetylheptaprenylglycerol + 2 CoA (R12701, EC 2.3.1.-). Catalysed by heptaprenylglycerol acetyltransferase: BATR1942_15385.
- Glycerone phosphate <=> sn-Glycerol 1-phosphate. sn-Glycerol 1-phosphate + NADP+ <=> Glycerone phosphate + NADPH + H+ (R05680, EC 1.1.1.261). Catalysed by glycerol-1-phosphate dehydrogenase [NAD(P)+]: BATR1942_12140.
- Pyruvate <=> Phosphoenolpyruvate. ATP + Pyruvate <=> ADP + Phosphoenolpyruvate (R00200, EC 2.7.1.40). Catalysed by pyruvate kinase: BATR1942_12375.
- Pyruvate <=> Acetyl-CoA. Pyruvate + CoA + NAD+ <=> Acetyl-CoA + CO2 + NADH + H+ (R00209, EC 1.2.1.104). Catalysed by pyruvate dehydrogenase E1 component subunit alpha: BATR1942_05060; pyruvate dehydrogenase E1 component subunit beta: BATR1942_05065; dihydrolipoyl dehydrogenase: acoL, BATR1942_05075, BATR1942_10335; pyruvate dehydrogenase E2 component (dihydrolipoyllysine-residue acetyltransferase): BATR1942_01650, BATR1942_05070.
- 4-Coumarate <=> 4-Hydroxystyrene. 4-Coumarate <=> 4-Hydroxystyrene + CO2 (R02952, EC 4.1.1.102). Catalysed by flavin prenyltransferase: BATR1942_20490.
- L-Tyrosine <=> 3-(4-Hydroxyphenyl)pyruvate. L-Tyrosine + 2-Oxoglutarate <=> 3-(4-Hydroxyphenyl)pyruvate + L-Glutamate (R00734, EC 2.6.1.1, 2.6.1.9). Catalysed by aspartate aminotransferase: BATR1942_09045; histidinol-phosphate aminotransferase: BATR1942_09180.
- Dimethylallyl diphosphate <=> tRNA containing 6-isopentenyladenosine. Dimethylallyl diphosphate + tRNA adenine <=> Diphosphate + tRNA containing 6-isopentenyladenosine (R01122, EC 2.5.1.75). Catalysed by tRNA dimethylallyltransferase: miaA (BATR1942_06475).
- Dimethylallyl diphosphate <=> 1-Hydroxy-2-methyl-2-butenyl 4-diphosphate. Dimethylallyl diphosphate + 2 Oxidized ferredoxin + H2O <=> 1-Hydroxy-2-methyl-2-butenyl 4-diphosphate + 2 Reduced ferredoxin + 2 H+ (R08210, EC 1.17.7.4). Catalysed by 4-hydroxy-3-methylbut-2-en-1-yl diphosphate reductase: ispH.
- Menaquinone <=> Menaquinol. Menaquinone + H+ + NADH <=> Menaquinol + NAD+ (R02964, EC 1.6.5.2). Catalysed by NAD(P)H dehydrogenase (quinone): BATR1942_02110.
- Isochorismate <=> (2S,3S)-2,3-Dihydro-2,3-dihydroxybenzoate. Isochorismate + H2O <=> (2S,3S)-2,3-Dihydro-2,3-dihydroxybenzoate + Pyruvate (R03037, EC 3.3.2.1). Catalysed by bifunctional isochorismate lyase / aryl carrier protein: BATR1942_13805.
- (2S,3S)-2,3-Dihydro-2,3-dihydroxybenzoate <=> 2,3-Dihydroxybenzoate. (2S,3S)-2,3-Dihydro-2,3-dihydroxybenzoate + NAD+ <=> 2,3-Dihydroxybenzoate + NADH + H+ (R01505, EC 1.3.1.28). Catalysed by 2,3-dihydro-2,3-dihydroxybenzoate dehydrogenase: BATR1942_13820.
- 2,3-Dihydroxybenzoate <=> Enterochelin. 6 ATP + 3 2,3-Dihydroxybenzoate + 3 L-Serine <=> Enterochelin + 6 AMP + 6 Diphosphate (R07644, EC 6.3.2.14). Catalysed by bifunctional isochorismate lyase / aryl carrier protein: BATR1942_13805; 2,3-dihydroxybenzoate---[aryl-carrier protein] ligase: BATR1942_13810.
- Phylloquinol <=> Phylloquinone. Phylloquinone + NADH + H+ <=> Phylloquinol + NAD+ (R03816, EC 1.6.5.2). Catalysed by NAD(P)H dehydrogenase (quinone): BATR1942_02110.
- (S)-2-Acetolactate <=> (R)-Acetoin. (S)-2-Acetolactate <=> (R)-Acetoin + CO2 (R02948, EC 4.1.1.5). Catalysed by acetolactate decarboxylase: BATR1942_15905.
- Diacetyl <=> (S)-Acetoin. Diacetyl + NADH + H+ <=> (S)-Acetoin + NAD+ (R09078, EC 1.1.1.304). Catalysed by meso-butanediol dehydrogenase / (S,S)-butanediol dehydrogenase / diacetyl reductase: BATR1942_17935.
- L-Valine <=> 3-Methyl-2-oxobutanoic acid. L-Valine + Pyruvate <=> 3-Methyl-2-oxobutanoic acid + L-Alanine (R01215, EC 2.6.1.66). Catalysed by valine--pyruvate aminotransferase: avtA (BATR1942_17665).
- L-Valine <=> 3-Methyl-2-oxobutanoic acid. L-Valine + H2O + NAD+ <=> 3-Methyl-2-oxobutanoic acid + Ammonia + NADH + H+ (R01434, EC 1.4.1.9). Catalysed by leucine dehydrogenase: BATR1942_10345.
- L-Isoleucine <=> (S)-3-Methyl-2-oxopentanoic acid. L-Isoleucine + NAD+ + H2O <=> (S)-3-Methyl-2-oxopentanoic acid + Ammonia + NADH + H+ (R02196, EC 1.4.1.9). Catalysed by leucine dehydrogenase: BATR1942_10345.
- 2-Oxoglutarate <=> Succinyl-CoA. 2-Oxoglutarate + CoA + NAD+ <=> Succinyl-CoA + CO2 + NADH + H+ (R08549, EC 1.2.1.105). Catalysed by 2-oxoglutarate dehydrogenase E1 component: sucA (BATR1942_08355); dihydrolipoyl dehydrogenase: acoL, BATR1942_05075, BATR1942_10335; 2-oxoglutarate dehydrogenase E2 component (dihydrolipoamide succinyltransferase): BATR1942_08350.
- L-Glutamate <=> 2-Oxoglutarate. 2 L-Glutamate + NADP+ <=> L-Glutamine + 2-Oxoglutarate + NADPH + H+ (R00114, EC 1.4.1.13). Catalysed by glutamate synthase (NADPH) large chain: BATR1942_07315; glutamate synthase (NADPH) small chain: gltD (BATR1942_07310).
- L-Glutamate <=> L-Glutamyl 5-phosphate. ATP + L-Glutamate <=> ADP + L-Glutamyl 5-phosphate (R00239, EC 2.7.2.11). Catalysed by glutamate 5-kinase: BATR1942_04250, BATR1942_07325.
- L-Glutamate <=> N-Acetyl-L-glutamate. Acetyl-CoA + L-Glutamate <=> CoA + N-Acetyl-L-glutamate (R00259, EC 2.3.1.1). Catalysed by glutamate N-acetyltransferase / amino-acid N-acetyltransferase: argJ (BATR1942_03230).
- N-Acetyl-L-glutamate <=> N-Acetyl-L-glutamate 5-phosphate. ATP + N-Acetyl-L-glutamate <=> ADP + N-Acetyl-L-glutamate 5-phosphate (R02649, EC 2.7.2.8). Catalysed by acetylglutamate kinase: BATR1942_03235.
- Uroporphyrinogen I <=> Coproporphyrinogen I. Uroporphyrinogen I <=> Coproporphyrinogen I + 4 CO2 (R04972, EC 4.1.1.37). Catalysed by uroporphyrinogen decarboxylase: hemE.
- Coproporphyrinogen III <=> Coproporphyrin III. Coproporphyrinogen III + 3 Oxygen <=> Coproporphyrin III + 3 Hydrogen peroxide (R04178, EC 1.3.3.15). Catalysed by protoporphyrinogen/coproporphyrinogen III oxidase: BATR1942_02695.
- Heme <=> Heme O. Heme + H2O + trans,trans-Farnesyl diphosphate <=> Heme O + Diphosphate (R07411, EC 2.5.1.141). Catalysed by heme o synthase: BATR1942_03030, BATR1942_05215.
- Heme O <=> Heme A. Heme O + H2O + 2 Acceptor <=> Heme A + 2 Reduced acceptor (R07412, EC 1.17.99.9). Catalysed by heme a synthase: BATR1942_05210.
- Heme <=> 5-Oxo-delta-bilirubin. Heme + 5 Reduced acceptor + 4 Oxygen <=> 5-Oxo-delta-bilirubin + Fe2+ + Formaldehyde + 5 Acceptor + 4 H2O (R10468, EC 1.14.99.48). Catalysed by heme oxygenase (staphylobilin-producing): BATR1942_01160.
- 3-Phospho-D-glycerate <=> 3-Phospho-D-glyceroyl phosphate. ATP + 3-Phospho-D-glycerate <=> ADP + 3-Phospho-D-glyceroyl phosphate (R01512, EC 2.7.2.3). Catalysed by phosphoglycerate kinase: pgk (BATR1942_14945).
- 3-Phospho-D-glycerate <=> 3-Phosphonooxypyruvate. 3-Phospho-D-glycerate + NAD+ <=> 3-Phosphonooxypyruvate + NADH + H+ (R01513, EC 1.1.1.95). Catalysed by D-3-phosphoglycerate dehydrogenase / 2-oxoglutarate reductase: BATR1942_08160, BATR1942_09415.
- L-Serine <=> Pyruvate. L-Serine <=> Pyruvate + Ammonia (R00220, EC 4.3.1.17, 4.3.1.19). Catalysed by L-serine dehydratase: BATR1942_05720, BATR1942_05725; threonine dehydratase: BATR1942_08735.
- L-Serine <=> O-Phospho-L-serine. O-Phospho-L-serine + H2O <=> L-Serine + Orthophosphate (R00582, EC 3.1.3.3). Catalysed by phosphoserine phosphatase: BATR1942_12250.
- O-Phospho-L-serine <=> 3-Phosphonooxypyruvate. O-Phospho-L-serine + 2-Oxoglutarate <=> 3-Phosphonooxypyruvate + L-Glutamate (R04173, EC 2.6.1.52). Catalysed by phosphoserine aminotransferase: BATR1942_02640.
- L-Cystathionine <=> L-Cysteine. L-Cystathionine + H2O <=> L-Cysteine + Ammonia + 2-Oxobutanoate (R01001, EC 4.4.1.1). Catalysed by cystathionine gamma-lyase / homocysteine desulfhydrase: BATR1942_11340.
- L-Cystathionine <=> L-Homocysteine. L-Cystathionine + H2O <=> L-Homocysteine + Ammonia + Pyruvate (R01286, EC 4.4.1.13). Catalysed by cysteine-S-conjugate beta-lyase: BATR1942_03610; cysteine-S-conjugate beta-lyase: BATR1942_13565.
- L-Homocysteine <=> L-Methionine. 5-Methyltetrahydrofolate + L-Homocysteine <=> Tetrahydrofolate + L-Methionine (R00946, EC 2.1.1.13). Catalysed by methionine synthase / methylenetetrahydrofolate reductase (NADH): BATR1942_03140.
- 2-(2'-Methylthio)ethylmalic acid <=> 3-(2'-Methylthio)ethylmalic acid (R08620, EC 4.2.1.170). Catalysed by 3-isopropylmalate/(R)-2-methylmalate dehydratase large subunit: BATR1942_11900.
- 2-Oxo-5-methylthiopentanoic acid <=> Homomethionine. 2-Oxo-5-methylthiopentanoic acid + L-Amino acid <=> Homomethionine + 2-Oxo acid (R08622, EC 2.6.1.-). Catalysed by branched-chain amino acid aminotransferase: BATR1942_17230, BATR1942_19840.
- L-Homocysteine <=> L-Methionine. 5-Methyltetrahydropteroyltri-L-glutamate + L-Homocysteine <=> Tetrahydropteroyltri-L-glutamate + L-Methionine (R04405, EC 2.1.1.14). Catalysed by 5-methyltetrahydropteroyltriglutamate--homocysteine methyltransferase: BATR1942_04310.
- L-Homocysteine <=> L-Methionine. S-Methyl-L-methionine + L-Homocysteine <=> 2 L-Methionine (R11063, EC 2.1.1.10). Catalysed by homocysteine S-methyltransferase: mmuM (BATR1942_19850).
- D-Glycerate <=> 2-Phospho-D-glycerate. D-Glycerate + ATP <=> 2-Phospho-D-glycerate + ADP (R08572, EC 2.7.1.165). Catalysed by glycerate 2-kinase: BATR1942_17990.
- 2-Phospho-D-glycerate <=> Phosphoenolpyruvate. 2-Phospho-D-glycerate <=> Phosphoenolpyruvate + H2O (R00658, EC 4.2.1.11). Catalysed by enolase 1/2/3: eno (BATR1942_14930).
- 2-Phospho-D-glycerate <=> 3-Phospho-D-glycerate (R01518, EC 5.4.2.12). Catalysed by 2,3-bisphosphoglycerate-independent phosphoglycerate mutase: BATR1942_14935.
- Ammonia <=> L-Glutamine. L-Glutamine + H2O <=> L-Glutamate + Ammonia (R00256, EC 3.5.1.2, 6.3.5.5). Catalysed by glutaminase: BATR1942_05190, BATR1942_19860; carbamoyl-phosphate synthase large subunit: carB; carbamoyl-phosphate synthase small subunit: BATR1942_03245, BATR1942_05550; phosphoribosylformylglycinamidine synthase subunit PurQ / glutaminase: BATR1942_00760.
- L-Proline <=> (S)-1-Pyrroline-5-carboxylate. L-Proline + NAD+ <=> (S)-1-Pyrroline-5-carboxylate + NADH + H+ (R01248, EC 1.5.1.2). Catalysed by pyrroline-5-carboxylate reductase: BATR1942_04140, BATR1942_07330, BATR1942_10205.
- L-Proline <=> (S)-1-Pyrroline-5-carboxylate. L-Proline + NADP+ <=> (S)-1-Pyrroline-5-carboxylate + NADPH + H+ (R01251, EC 1.5.1.2). Catalysed by pyrroline-5-carboxylate reductase: BATR1942_04140, BATR1942_07330, BATR1942_10205.
- L-Proline <=> (S)-1-Pyrroline-5-carboxylate. L-Proline + Quinone <=> (S)-1-Pyrroline-5-carboxylate + Hydroquinone (R01253, EC 1.5.5.2). Catalysed by proline dehydrogenase: BATR1942_14350, BATR1942_20240.
- ATP + Glycerol <=> ADP + sn-Glycerol 3-phosphate (R00847, EC 2.7.1.30). Catalysed by glycerol kinase: glpK (BATR1942_02245).
- Links Glycerol and Glycerone. Glycerol + NAD+ <=> Glycerone + NADH + H+ (R01034, EC 1.1.1.6). Catalysed by glycerol dehydrogenase: gldA (BATR1942_00370).
- Links D-Glyceraldehyde and D-Glycerate. D-Glyceraldehyde + NAD+ + H2O <=> D-Glycerate + NADH + H+ (R01752, EC 1.2.1.3). Catalysed by aldehyde dehydrogenase (NAD+): BATR1942_08325, BATR1942_16875, BATR1942_17945.
- Links Triacylglycerol and 1,2-Diacyl-sn-glycerol. Triacylglycerol + H2O <=> 1,2-Diacyl-sn-glycerol + Fatty acid (R02250, EC 3.1.1.3). Catalysed by triacylglycerol lipase: BATR1942_20000.
- CDP-diacylglycerol <=> Phosphatidylserine. CDP-diacylglycerol + L-Serine <=> CMP + Phosphatidylserine (R01800, EC 2.7.8.8). Catalysed by CDP-diacylglycerol---serine O-phosphatidyltransferase: BATR1942_19770.
- Phosphatidylserine <=> Phosphatidylethanolamine. Phosphatidylserine <=> Phosphatidylethanolamine + CO2 (R02055, EC 4.1.1.65). Catalysed by phosphatidylserine decarboxylase: BATR1942_19780.
- Phosphatidate <=> CDP-diacylglycerol. CTP + Phosphatidate <=> Diphosphate + CDP-diacylglycerol (R01799, EC 2.7.7.41). Catalysed by phosphatidate cytidylyltransferase: BATR1942_06070.
- Phosphatidate <=> 1-Acyl-sn-glycerol 3-phosphate. Phosphatidate + CoA <=> 1-Acyl-sn-glycerol 3-phosphate + Acyl-CoA (R02241, EC 2.3.1.51). Catalysed by 1-acyl-sn-glycerol-3-phosphate acyltransferase: BATR1942_02390.
- 1,2-Diacyl-sn-glycerol <=> Phosphatidate. ATP + 1,2-Diacyl-sn-glycerol <=> ADP + Phosphatidate (R02240, EC 2.7.1.107). Catalysed by diacylglycerol kinase (ATP): BATR1942_00895.
- ADP <=> ATP. ATP + NDP <=> ADP + Nucleoside triphosphate (R00331, EC 2.7.4.6). Catalysed by nucleoside-diphosphate kinase: ndk (BATR1942_09235).
- L-Ornithine <=> L-Glutamate 5-semialdehyde. L-Ornithine + 2-Oxoglutarate <=> L-Glutamate 5-semialdehyde + L-Glutamate (R00667, EC 2.6.1.13). Catalysed by ornithine--oxo-acid transaminase: rocD (BATR1942_18225).
- L-Glutamate 5-semialdehyde <=> L-Glutamyl 5-phosphate. L-Glutamate 5-semialdehyde + Orthophosphate + NADP+ <=> L-Glutamyl 5-phosphate + NADPH + H+ (R03313, EC 1.2.1.41). Catalysed by glutamate-5-semialdehyde dehydrogenase: proA (BATR1942_04255).

This pathway is Biosynthesis of secondary metabolites - Bacillus atrophaeus.
KEGG pathway bae01110
